Fructose and mannose metabolism in Streptococcus pyogenes MGAS1882
Subsystem of 1010840.4 (emmamglass/PATHGENN), a genome-scale metabolic model of Streptococcus pyogenes MGAS1882. It holds 9 reactions and 20 genes.
The model file names no subsystems; reactions are grouped by the subsystem or pathway that their identifiers have in BiGG, VMH, KEGG or MetaCyc, so a group may be only a fragment of its pathway.
Identifiers like lzh:D1B17_12095 are KEGG genes, often of other species, which seem to stand in for this genome's matching genes.

1. Protein-N(pai)-phosphohistidine:sugar N(pai)-phosphotransferase, EC 2.7.1.69
   beta-D-Mannose + Protein N-pros-phosphohistidine <-> D-mannose-6-phosphate + Protein histidine  (cytosol)
   Genes: lzh:D1B17_12095 or ctyk:CTK_C03120 or spy:SPy_1060 or spz:M5005_Spy1479 or spm:spyM18_1812 or stg:MGAS15252_0806 or spy:SPy_1739 or spz:M5005_Spy0782

2. D-mannose-6-phosphate aldose-ketose-isomerase, EC 5.3.1.8
   D-mannose-6-phosphate <-> 6-O-phosphonato-beta-D-fructofuranose  (cytosol)
   Genes: spy:SPy_1810

3. D-Mannitol-1-Phosphate:Nad+ 5-Oxidoreductase, EC 1.1.1.140
   D-mannitol-1-phosphate + NAD <-> NADH + H+ + 6-O-phosphonato-beta-D-fructofuranose  (cytosol)
   Genes: smn:SMA_0917 or stg:MGAS15252_0983

4. ATP:D-fructose 6-phosphotransferase, EC 2.7.1.1, 2.7.1.4
   ATP + D-Fructose <-> ADP + H+ + 6-O-phosphonato-beta-D-fructofuranose  (cytosol)
   Genes: stg:MGAS15252_1382

5. Protein-N(pai)-phosphohistidine:sugar N(pai)-phosphotransferase, EC 2.7.1.69
   D-Mannitol + Protein N-pros-phosphohistidine <-> 1-O-phosphonato-D-mannitol + Protein histidine  (cytosol)
   Genes: dat:HRM2_08670 or spa:M6_Spy0971 or stg:MGAS15252_0984

6. Protein-N(pai)-phosphohistidine:sugar N(pai)-phosphotransferase, EC 2.7.1.69
   D-Fructose + Protein N-pros-phosphohistidine <-> D-fructose-1-phosphate + Protein histidine  (cytosol)
   Genes: paet:NCTC13378_01994 or stg:MGAS15252_0689

7. D-Fructose 1-phosphate D-glyceraldehyde-3-phosphate-lyase, EC 4.1.2.13
   D-fructose-1-phosphate <-> D-Glyceraldehyde + Glycerone-phosphate  (cytosol)
   Genes: stg:MGAS15252_1451

8. Fructose-1-Phosphate Kinase, EC 2.7.1.56
   ATP + D-fructose-1-phosphate <-> ADP + H+ + D-fructose-1,6-bisphosphate  (cytosol)
   Genes: spm:spyM18_0913

9. D-Allose-6-Phosphate Aldose-Ketose-Isomerase, EC 5.3.1.-
   D-Allose 6-phosphate <-> Allulose 6-phosphate  (cytosol)
   Genes: sacz:AOT14_00350